One subsystem of AGORA2 Bifidobacterium adolescentis L2 32, a genome-scale metabolic model of Bifidobacterium adolescentis L2 32, version 2.01: 12 reactions and 16 genes.

1. Carbamoyl-Phosphate Synthase (Glutamine-Hydrolysing), EC 6.3.5.5
   2 ATP + L-glutamine + H2O + Bicarbonate => 2 ADP + Carbamoyl phosphate + L-glutamate + 2 H+ + phosphate  (cytosol)
   Genes: 411481.5.876_4.peg or 411481.5.877_1.peg

2. aspartate carbamoyltransferase, EC 2.1.3.2
   L-aspartate + Carbamoyl phosphate => N-Carbamoyl-L-aspartate + H+ + phosphate  (cytosol)
   Genes: 411481.5.1199_5.peg

3. Dihydroorotase, EC 3.5.2.3
   (S)-dihydroorotate + H2O <=> N-Carbamoyl-L-aspartate + H+  (cytosol)
   Genes: 411481.5.1197_6.peg

4. CTP Synthase (Glutamine), EC 6.3.4.2
   ATP + L-glutamine + H2O + UTP => ADP + CTP + L-glutamate + 2 H+ + phosphate  (cytosol)
   Genes: 411481.5.1253_19.peg or 411481.5.81_19.peg

5. dihydoorotic acid dehydrogenase (quinone8), EC 1.3.5.2
   (S)-dihydroorotate + Ubiquinone-8 => Orotate + Ubiquinol-8  (cytosol)
   Genes: 411481.5.490_7.peg

6. Orotidine-5-phosphate pyrophosphate phosphoribosyltransferase, EC 2.4.2.10
   Orotate + 5-Phospho-alpha-D-ribose 1-diphosphate => Orotidine 5-phosphate + Diphosphate  (cytosol)
   Genes: 411481.5.1193_13.peg

7. Orotidine-5-Phosphate Decarboxylase, EC 4.1.1.23
   H+ + Orotidine 5-phosphate => CO2 + UMP  (cytosol)
   Genes: 411481.5.1196_14.peg or 411481.5.878_14.peg

8. dihydroorotic acid (menaquinone-8), EC 1.3.5.2
   (S)-dihydroorotate + Menaquinone 8 => Menaquinol 8 + Orotate  (cytosol)
   Genes: 411481.5.490_7.peg

9. Uridine Kinase (ATP:Uridine), EC 2.7.1.213, 2.7.1.48
   ATP + Uridine => ADP + H+ + UMP  (cytosol)
   Genes: BIFADO_RS05020

10. uridine kinase (GTP:Uridine), EC 2.7.1.48
   GTP + Uridine => GDP + H+ + UMP  (cytosol)
   Genes: BIFADO_RS05020

11. uridine kinase (ITP:Uridine), EC 2.7.1.48
   ITP(3-) + Uridine => H+ + IDP(3-) + UMP  (cytosol)
   Genes: BIFADO_RS05020

12. yUMP synthetase, EC 4.2.1.70
   alpha-D-Ribose 5-phosphate + uracil <=> H2O + Pseudouridine 5-phosphate  (cytosol)
   Genes: (BIFADO_RS03455 and (BIFADO_RS03495 or WP_003808164.1)) or (unknown gene and BIFADO_RS05910 and unknown genes and BIFADO_RS09390)

Genes: 411481.5.1199_5.peg, 411481.5.876_4.peg, 411481.5.877_1.peg, 411481.5.1253_19.peg, 411481.5.81_19.peg, 411481.5.490_7.peg, 411481.5.1197_6.peg, 411481.5.1196_14.peg, 411481.5.878_14.peg, 411481.5.1193_13.peg, BIFADO_RS05020, BIFADO_RS03455, BIFADO_RS03495, WP_003808164.1, BIFADO_RS05910, BIFADO_RS09390

Subsystem: Pyrimidine synthesis